Reactions with no subsystem in an organism or community that the file does not name (part 5 of 15)
Subsystem of P_putida_iJP962 (ankueken/SCC), a genome-scale metabolic model of an organism or community that the file does not name. It holds 3667 reactions and 905 genes.

reaction | equation | compartment | EC | gene rule | PMID
RR00693_k2_rev: 1-(5-Phospho-D-ribosyl)-ATP:pyrophosphate phosphoribosyl-transferase_k2 | 5-Phospho-alpha-D-ribose 1-diphosphate + ATP + Enzyme_GPR_320 -> Enzyme_GPR_320_complex | several | - | PP0965 | -
RR00693_k1_rev: 1-(5-Phospho-D-ribosyl)-ATP:pyrophosphate phosphoribosyl-transferase_k1 | Enzyme_GPR_320_complex -> Pyrophosphate + Phosphoribosyl-ATP + Enzyme_GPR_320 | several | - | PP0965 | -
RR00693_k1: 1-(5-Phospho-D-ribosyl)-ATP:pyrophosphate phosphoribosyl-transferase_k1 | Pyrophosphate + Phosphoribosyl-ATP + Enzyme_GPR_320 -> Enzyme_GPR_320_complex | several | - | PP0965 | -
RR00693_k2: 1-(5-Phospho-D-ribosyl)-ATP:pyrophosphate phosphoribosyl-transferase_k2 | Enzyme_GPR_320_complex -> 5-Phospho-alpha-D-ribose 1-diphosphate + ATP + Enzyme_GPR_320 | several | - | PP0965 | -
RR03512_k2_rev: AMP:pyrophosphate phosphoribosyltransferase_k2 | 5-Phospho-alpha-D-ribose 1-diphosphate + Adenine + Enzyme_GPR_509 -> Enzyme_GPR_509_complex | several | - | PP4266 | -
RR03512_k1_rev: AMP:pyrophosphate phosphoribosyltransferase_k1 | Enzyme_GPR_509_complex -> Pyrophosphate + AMP + Enzyme_GPR_509 | several | - | PP4266 | -
RR03512_k1: AMP:pyrophosphate phosphoribosyltransferase_k1 | Pyrophosphate + AMP + Enzyme_GPR_509 -> Enzyme_GPR_509_complex | several | - | PP4266 | -
RR03512_k2: AMP:pyrophosphate phosphoribosyltransferase_k2 | Enzyme_GPR_509_complex -> 5-Phospho-alpha-D-ribose 1-diphosphate + Adenine + Enzyme_GPR_509 | several | - | PP4266 | -
RR00779_k2_rev: GMP:pyrophosphate phosphoribosyltransferase_k2 | 5-Phospho-alpha-D-ribose 1-diphosphate + Guanine + Enzyme_GPR_306 -> Enzyme_GPR_306_complex | several | - | PP0747 | -
RR00779_k1_rev: GMP:pyrophosphate phosphoribosyltransferase_k1 | Enzyme_GPR_306_complex -> Pyrophosphate + GMP + Enzyme_GPR_306 | several | - | PP0747 | -
RR00171_k1: ATP:(d)GMP phosphotransferase_k1 | ATP + GMP + Enzyme_GPR_590 -> Enzyme_GPR_590_complex | several | - | PP5296 | -
RR00171_k1_rev: ATP:(d)GMP phosphotransferase_k1 | Enzyme_GPR_590_complex -> ATP + GMP + Enzyme_GPR_590 | several | - | PP5296 | -
RR00779_k1: GMP:pyrophosphate phosphoribosyltransferase_k1 | Pyrophosphate + GMP + Enzyme_GPR_306 -> Enzyme_GPR_306_complex | several | - | PP0747 | -
RR00779_k2: GMP:pyrophosphate phosphoribosyltransferase_k2 | Enzyme_GPR_306_complex -> 5-Phospho-alpha-D-ribose 1-diphosphate + Guanine + Enzyme_GPR_306 | several | - | PP0747 | -
IR05071_k1: 5-Phosphoribosylamine:pyrophosphate phosphoribosyltransferase(glutamate-amidating) (R)_k1 | 5-Phospho-alpha-D-ribose 1-diphosphate + H2O + L-Glutamine + Enzyme_GPR_427 -> Enzyme_GPR_427_complex | several | - | PP2000 | -
IR05071_k1_rev: 5-Phosphoribosylamine:pyrophosphate phosphoribosyltransferase(glutamate-amidating) (R)_k1 | Enzyme_GPR_427_complex -> 5-Phospho-alpha-D-ribose 1-diphosphate + H2O + L-Glutamine + Enzyme_GPR_427 | several | - | PP2000 | -
IR06875_k1: 1-(5'-Phosphoribosyl)-5-amino-4-imidazolecarboxamide +L-Glutamate + D-erythro-1-(Imidazol-4-yl)glycerol 3-phosphate >=< N-(5'-Phospho-D-1'-ribulosylformimino)-5-amino-1-(5''-phospho-D-ribosyl)-4-imidazolecarboxamide + L-Glutamine (R)_k1 | N-(5'-Phospho-D-1'-ribulosylformimino)-5-amino-1-(5''-phospho-D-ribosyl)-4-imidazolecarboxamide + L-Glutamine + Enzyme_GPR_265 -> Enzyme_GPR_265_complex | several | - | PP0290 and PP0293 | -
IR06875_k1_rev: 1-(5'-Phosphoribosyl)-5-amino-4-imidazolecarboxamide +L-Glutamate + D-erythro-1-(Imidazol-4-yl)glycerol 3-phosphate >=< N-(5'-Phospho-D-1'-ribulosylformimino)-5-amino-1-(5''-phospho-D-ribosyl)-4-imidazolecarboxamide + L-Glutamine (R)_k1 | Enzyme_GPR_265_complex -> N-(5'-Phospho-D-1'-ribulosylformimino)-5-amino-1-(5''-phospho-D-ribosyl)-4-imidazolecarboxamide + L-Glutamine + Enzyme_GPR_265 | several | - | PP0290 and PP0293 | -
IR10383_k1: Glutaminyl-tRNA synthetase (GlntRNA)_k1 | L-Glutamine + tRNA (Gln) + ATP + Enzyme_GPR_459 -> Enzyme_GPR_459_complex | several | - | PP2904 | -
IR10383_k1_rev: Glutaminyl-tRNA synthetase (GlntRNA)_k1 | Enzyme_GPR_459_complex -> L-Glutamine + tRNA (Gln) + ATP + Enzyme_GPR_459 | several | - | PP2904 | -
IR04010_k1: 5'-Phosphoribosylformylglycinamide:L-glutamine amido-ligase(ADP-forming)_k1 | H2O + L-Glutamine + ATP + 5'-Phosphoribosyl-N-formylglycinamide + Enzyme_GPR_335 -> Enzyme_GPR_335_complex | several | - | PP1037 | -
IR04010_k1_rev: 5'-Phosphoribosylformylglycinamide:L-glutamine amido-ligase(ADP-forming)_k1 | Enzyme_GPR_335_complex -> H2O + L-Glutamine + ATP + 5'-Phosphoribosyl-N-formylglycinamide + Enzyme_GPR_335 | several | - | PP1037 | -
IR00633_k1: Chorismate pyruvate-lyase (amino-accepting)_k1 | Chorismate + L-Glutamine + Enzyme_GPR_11 -> Enzyme_GPR_11_complex | several | - | PP0420 and PP0417 | -
IR00633_k1_rev: Chorismate pyruvate-lyase (amino-accepting)_k1 | Enzyme_GPR_11_complex -> Chorismate + L-Glutamine + Enzyme_GPR_11 | several | - | PP0420 and PP0417 | -
IR00947_k1: Chorismate:L-glutamine amido-ligase_k1 | Chorismate + L-Glutamine + Enzyme_GPR_442 -> Enzyme_GPR_442_complex | several | - | PP2329 | -
IR00947_k1_rev: Chorismate:L-glutamine amido-ligase_k1 | Enzyme_GPR_442_complex -> Chorismate + L-Glutamine + Enzyme_GPR_442 | several | - | PP2329 | -
IR00461_k1: L-Glutamine:D-fructose-6-phosphate aminotransferase (hexoseisomerizing)_k1 | L-Glutamine + D-Fructose 6-phosphate + Enzyme_GPR_594 -> Enzyme_GPR_594_complex | several | - | PP5409 | -
IR00461_k1_rev: L-Glutamine:D-fructose-6-phosphate aminotransferase (hexoseisomerizing)_k1 | Enzyme_GPR_594_complex -> L-Glutamine + D-Fructose 6-phosphate + Enzyme_GPR_594 | several | - | PP5409 | -
IR00781_k1: Xanthosine-5'-phosphate:L-glutamine amido-ligase (AMP-forming)_k1 | H2O + L-Glutamine + ATP + Xanthosine 5'-phosphate + Enzyme_GPR_334 -> Enzyme_GPR_334_complex | several | - | PP1032 or PP1842 | -
IR00781_k1_rev: Xanthosine-5'-phosphate:L-glutamine amido-ligase (AMP-forming)_k1 | Enzyme_GPR_334_complex -> H2O + L-Glutamine + ATP + Xanthosine 5'-phosphate + Enzyme_GPR_334 | several | - | PP1032 or PP1842 | -
IR00316_k1: Carbon-dioxide:L-glutamine amido-ligase (ADP-forming,carbamate-phosphorylating)_k1 | HCO3 + H2O + L-Glutamine + 2 ATP + Enzyme_GPR_109 -> Enzyme_GPR_109_complex | several | - | PP4724 and PP4723 | -
IR00316_k1_rev: Carbon-dioxide:L-glutamine amido-ligase (ADP-forming,carbamate-phosphorylating)_k1 | Enzyme_GPR_109_complex -> HCO3 + H2O + L-Glutamine + 2 ATP + Enzyme_GPR_109 | several | - | PP4724 and PP4723 | -
IR00314_k1: UTP:ammonia ligase(ADP-forming)_k1 | H2O + UTP + L-Glutamine + ATP + Enzyme_GPR_389 -> Enzyme_GPR_389_complex | several | - | PP1610 | -
IR00314_k1_rev: UTP:ammonia ligase(ADP-forming)_k1 | Enzyme_GPR_389_complex -> H2O + UTP + L-Glutamine + ATP + Enzyme_GPR_389 | several | - | PP1610 | -
IR00122_k1: L-Glutamine amidohydrolase_k1 | H2O + L-Glutamine + Enzyme_GPR_450 -> Enzyme_GPR_450_complex | several | - | PP2453 | -
IR00122_k1_rev: L-Glutamine amidohydrolase_k1 | Enzyme_GPR_450_complex -> H2O + L-Glutamine + Enzyme_GPR_450 | several | - | PP2453 | -
IR10384_k1: asparaginyl-tRNA synthase (glutamine-hydrolysing)_k1 | H2O + L-Aspartyl-tRNA(Asn) + L-Glutamine + ATP + Enzyme_GPR_316 -> Enzyme_GPR_316_complex | several | - | PP0930 and PP0931 and PP0932 | -
IR10384_k1_rev: asparaginyl-tRNA synthase (glutamine-hydrolysing)_k1 | Enzyme_GPR_316_complex -> H2O + L-Aspartyl-tRNA(Asn) + L-Glutamine + ATP + Enzyme_GPR_316 | several | - | PP0930 and PP0931 and PP0932 | -
IR00318_k1: L-Aspartate:L-glutamine amido-ligase (AMP-forming)_k1 | H2O + L-Aspartate + L-Glutamine + ATP + Enzyme_GPR_397 -> Enzyme_GPR_397_complex | several | - | PP1750 | -
IR00318_k1_rev: L-Aspartate:L-glutamine amido-ligase (AMP-forming)_k1 | Enzyme_GPR_397_complex -> H2O + L-Aspartate + L-Glutamine + ATP + Enzyme_GPR_397 | several | - | PP1750 | -
IR05334_k1: L-Aspartate:2-oxoglutarate aminotransferase (R)_k1 | Prephenate + L-Aspartate + H+ + Enzyme_GPR_422 -> Enzyme_GPR_422_complex | several | - | PP1972 or PP3590 | -
IR05334_k1_rev: L-Aspartate:2-oxoglutarate aminotransferase (R)_k1 | Enzyme_GPR_422_complex -> Prephenate + L-Aspartate + H+ + Enzyme_GPR_422 | several | - | PP1972 or PP3590 | -
IR00254_k1: L-Aspartate 1-carboxy-lyase_k1 | L-Aspartate + H+ + Enzyme_GPR_160 -> Enzyme_GPR_160_complex | several | - | Empty_grRule_26 | -
IR00254_k1_rev: L-Aspartate 1-carboxy-lyase_k1 | Enzyme_GPR_160_complex -> L-Aspartate + H+ + Enzyme_GPR_160 | several | - | Empty_grRule_26 | -
IR09920_k1: Aspartyl-tRNA synthetase_k1 | L-Aspartate + ATP + tRNA(Asp) + Enzyme_GPR_345 -> Enzyme_GPR_345_complex | several | - | PP1213 | -
IR09920_k1_rev: Aspartyl-tRNA synthetase_k1 | Enzyme_GPR_345_complex -> L-Aspartate + ATP + tRNA(Asp) + Enzyme_GPR_345 | several | - | PP1213 | -
IR00255_k1: L-Aspartate ammonia-lyase_k1 | L-Aspartate + Enzyme_GPR_593 -> Enzyme_GPR_593_complex | several | - | PP5338 | -
IR00255_k1_rev: L-Aspartate ammonia-lyase_k1 | Enzyme_GPR_593_complex -> L-Aspartate + Enzyme_GPR_593 | several | - | PP5338 | -
IR03648_k1: Carbamoyl-phosphate:L-aspartate carbamoyltransferase_k1 | Carbamoyl phosphate + L-Aspartate + Enzyme_GPR_563 -> Enzyme_GPR_563_complex | several | - | PP4998 and PP4999 | -
IR03648_k1_rev: Carbamoyl-phosphate:L-aspartate carbamoyltransferase_k1 | Enzyme_GPR_563_complex -> Carbamoyl phosphate + L-Aspartate + Enzyme_GPR_563 | several | - | PP4998 and PP4999 | -
IR10382_k1: Aspartyl-tRNA synthetase (Asn)_k1 | tRNA(Asn) + L-Aspartate + ATP + Enzyme_GPR_345 -> Enzyme_GPR_345_complex | several | - | PP1213 | -
IR09920_k2: Aspartyl-tRNA synthetase_k2 | Enzyme_GPR_345_complex -> Pyrophosphate + L-Aspartyl-tRNA(Asp) + AMP + Enzyme_GPR_345 | several | - | PP1213 | -
Enzyme_GPR_345_Import_Export | Enzyme_GPR_345 -> | several | - | unknown gene | -
IR10382_k1_rev: Aspartyl-tRNA synthetase (Asn)_k1 | Enzyme_GPR_345_complex -> tRNA(Asn) + L-Aspartate + ATP + Enzyme_GPR_345 | several | - | PP1213 | -
IR03590_k1: IMP:L-aspartate ligase (GDP-forming)_k1 | IMP + L-Aspartate + GTP + Enzyme_GPR_546 -> Enzyme_GPR_546_complex | several | - | PP4889 | -
IR03590_k1_rev: IMP:L-aspartate ligase (GDP-forming)_k1 | Enzyme_GPR_546_complex -> IMP + L-Aspartate + GTP + Enzyme_GPR_546 | several | - | PP4889 | -
IR03586_k1: IMP:NAD+ oxidoreductase_k1 | H2O + IMP + NAD+ + Enzyme_GPR_333 -> Enzyme_GPR_333_complex | several | - | PP1031 | -
IR03586_k1_rev: IMP:NAD+ oxidoreductase_k1 | Enzyme_GPR_333_complex -> H2O + IMP + NAD+ + Enzyme_GPR_333 | several | - | PP1031 | -
IR03583_k1: Inosine 5'-monophosphate phosphohydrolase_k1 | H2O + IMP + Enzyme_GPR_39 -> Enzyme_GPR_39_complex | several | - | (PP1414) or (PP1620) or (PP2531) | -
IR03583_k1_rev: Inosine 5'-monophosphate phosphohydrolase_k1 | Enzyme_GPR_39_complex -> H2O + IMP + Enzyme_GPR_39 | several | - | (PP1414) or (PP1620) or (PP2531) | -
IR01570_k1: Xanthosine 5'-phosphate phosphohydrolase_k1 | H2O + Xanthosine 5'-phosphate + Enzyme_GPR_39 -> Enzyme_GPR_39_complex | several | - | (PP1414) or (PP1620) or (PP2531) | -
IR03583_k2: Inosine 5'-monophosphate phosphohydrolase_k2 | Enzyme_GPR_39_complex -> Orthophosphate + Inosine + Enzyme_GPR_39 | several | - | (PP1414) or (PP1620) or (PP2531) | -
IR00985_k1: Inosine ribohydrolase_k1 | H2O + Inosine + Enzyme_GPR_452 -> Enzyme_GPR_452_complex | several | - | PP2460 | -
IR00917_k1_rev: Guanosine ribohydrolase_k1 | Enzyme_GPR_452_complex -> H2O + Guanosine + Enzyme_GPR_452 | several | - | PP2460 | -
IR00917_k1: Guanosine ribohydrolase_k1 | H2O + Guanosine + Enzyme_GPR_452 -> Enzyme_GPR_452_complex | several | - | PP2460 | -
IR00917_k2: Guanosine ribohydrolase_k2 | Enzyme_GPR_452_complex -> Guanine + D-Ribose + Enzyme_GPR_452 | several | - | PP2460 | -
IR08954_k1: ribokinase_k1 | D-Ribose + ATP + Enzyme_GPR_451 -> Enzyme_GPR_451_complex | several | - | PP2458 | -
IR08954_k1_rev: ribokinase_k1 | Enzyme_GPR_451_complex -> D-Ribose + ATP + Enzyme_GPR_451 | several | - | PP2458 | -
Enzyme_GPR_451_Import_Export | Enzyme_GPR_451 -> | several | - | unknown gene | -
IR08954_k2: ribokinase_k2 | Enzyme_GPR_451_complex -> ADP + D-Ribose 5-phosphate + H+ + Enzyme_GPR_451 | several | - | PP2458 | -
RR00681_k1: D-Ribose-5-phosphate ketol-isomerase_k1 | D-Ribose 5-phosphate + Enzyme_GPR_580 -> Enzyme_GPR_580_complex | several | - | PP5150 | -
RR00681_k1_rev: D-Ribose-5-phosphate ketol-isomerase_k1 | Enzyme_GPR_580_complex -> D-Ribose 5-phosphate + Enzyme_GPR_580 | several | - | PP5150 | -
RR03769_k2_rev: Sedoheptulose-7-phosphate:D-glyceraldehyde-3-phosphateglycolaldehyde transferase_k2 | D-Ribose 5-phosphate + D-Xylulose 5-phosphate + Enzyme_GPR_559 -> Enzyme_GPR_559_complex | several | - | PP4965 | -
RR00689_k1_rev: Sedoheptulose-7-phosphate:D-glyceraldehyde-3-phosphateglycolaldehyde transferase_k1 | Enzyme_GPR_559_complex -> D-Glyceraldehyde 3-phosphate + D-Fructose 6-phosphate + Enzyme_GPR_559 | several | - | PP4965 | -
RR00689_k1: Sedoheptulose-7-phosphate:D-glyceraldehyde-3-phosphateglycolaldehyde transferase_k1 | D-Glyceraldehyde 3-phosphate + D-Fructose 6-phosphate + Enzyme_GPR_559 -> Enzyme_GPR_559_complex | several | - | PP4965 | -
RR00689_k2: Sedoheptulose-7-phosphate:D-glyceraldehyde-3-phosphateglycolaldehyde transferase_k2 | Enzyme_GPR_559_complex -> D-Xylulose 5-phosphate + D-Erythrose 4-phosphate + Enzyme_GPR_559 | several | - | PP4965 | -
RR00689_k2_rev: Sedoheptulose-7-phosphate:D-glyceraldehyde-3-phosphateglycolaldehyde transferase_k2 | D-Xylulose 5-phosphate + D-Erythrose 4-phosphate + Enzyme_GPR_559 -> Enzyme_GPR_559_complex | several | - | PP4965 | -
RR03769_k1_rev: Sedoheptulose-7-phosphate:D-glyceraldehyde-3-phosphateglycolaldehyde transferase_k1 | Enzyme_GPR_559_complex -> D-Glyceraldehyde 3-phosphate + Sedoheptulose 7-phosphate + Enzyme_GPR_559 | several | - | PP4965 | -
RR00685_k1: D-Glyceraldehyde-3-phosphate:NAD+ oxidoreductase(phosphorylating)_k1 | D-Glyceraldehyde 3-phosphate + Orthophosphate + NAD+ + Enzyme_GPR_327 -> Enzyme_GPR_327_complex | several | - | PP1009 | -
RR00685_k1_rev: D-Glyceraldehyde-3-phosphate:NAD+ oxidoreductase(phosphorylating)_k1 | Enzyme_GPR_327_complex -> D-Glyceraldehyde 3-phosphate + Orthophosphate + NAD+ + Enzyme_GPR_327 | several | - | PP1009 | -
RR00690_k2_rev: D-Fructose-1,6-bisphosphate D-glyceraldehyde-3-phosphate-lyase_k2 | D-Glyceraldehyde 3-phosphate + Dihydroxyacetone phosphate + Enzyme_GPR_557 -> Enzyme_GPR_557_complex | several | - | PP4960 | -
RR00690_k1_rev: D-Fructose-1,6-bisphosphate D-glyceraldehyde-3-phosphate-lyase_k1 | Enzyme_GPR_557_complex -> D-Fructose 1,6-bisphosphate + Enzyme_GPR_557 | several | - | PP4960 | -
RR00690_k1: D-Fructose-1,6-bisphosphate D-glyceraldehyde-3-phosphate-lyase_k1 | D-Fructose 1,6-bisphosphate + Enzyme_GPR_557 -> Enzyme_GPR_557_complex | several | - | PP4960 | -
RR00690_k2: D-Fructose-1,6-bisphosphate D-glyceraldehyde-3-phosphate-lyase_k2 | Enzyme_GPR_557_complex -> D-Glyceraldehyde 3-phosphate + Dihydroxyacetone phosphate + Enzyme_GPR_557 | several | - | PP4960 | -
RR00652_k2_rev: D-Glyceraldehyde-3-phosphate ketol-isomerase_k2 | Dihydroxyacetone phosphate + Enzyme_GPR_530 -> Enzyme_GPR_530_complex | several | - | PP4715 | -
RR00652_k1_rev: D-Glyceraldehyde-3-phosphate ketol-isomerase_k1 | Enzyme_GPR_530_complex -> D-Glyceraldehyde 3-phosphate + Enzyme_GPR_530 | several | - | PP4715 | -
RR00652_k1: D-Glyceraldehyde-3-phosphate ketol-isomerase_k1 | D-Glyceraldehyde 3-phosphate + Enzyme_GPR_530 -> Enzyme_GPR_530_complex | several | - | PP4715 | -
RR00652_k2: D-Glyceraldehyde-3-phosphate ketol-isomerase_k2 | Enzyme_GPR_530_complex -> Dihydroxyacetone phosphate + Enzyme_GPR_530 | several | - | PP4715 | -
RR00519_k2_rev: sn-Glycerol-3-phosphate:NADP+ 2-oxidoreductase_k2 | Dihydroxyacetone phosphate + NADPH + H+ + Enzyme_GPR_502 -> Enzyme_GPR_502_complex | several | - | PP4169 | -
RR00519_k2: sn-Glycerol-3-phosphate:NADP+ 2-oxidoreductase_k2 | Enzyme_GPR_502_complex -> Dihydroxyacetone phosphate + NADPH + H+ + Enzyme_GPR_502 | several | - | PP4169 | -
RR01486_k2_rev: D-Fructose 1-phosphate D-glyceraldehyde-3-phosphate-lyase_k2 | D-Glyceraldehyde + Dihydroxyacetone phosphate + Enzyme_GPR_557 -> Enzyme_GPR_557_complex | several | - | PP4960 | -
RR01486_k1_rev: D-Fructose 1-phosphate D-glyceraldehyde-3-phosphate-lyase_k1 | Enzyme_GPR_557_complex -> D-Fructose 1-phosphate + Enzyme_GPR_557 | several | - | PP4960 | -
RR01486_k1: D-Fructose 1-phosphate D-glyceraldehyde-3-phosphate-lyase_k1 | D-Fructose 1-phosphate + Enzyme_GPR_557 -> Enzyme_GPR_557_complex | several | - | PP4960 | -
RR01486_k2: D-Fructose 1-phosphate D-glyceraldehyde-3-phosphate-lyase_k2 | Enzyme_GPR_557_complex -> D-Glyceraldehyde + Dihydroxyacetone phosphate + Enzyme_GPR_557 | several | - | PP4960 | -
IR06768_k1: Pyridine-2,3-dicarboxylate + 2 H2O + Orthophosphate >=<Iminoaspartate + Glycerone phosphate (R)_k1 | Iminoaspartate + Dihydroxyacetone phosphate + Enzyme_GPR_346 -> Enzyme_GPR_346_complex | several | - | PP1231 | -
IR06768_k1_rev: Pyridine-2,3-dicarboxylate + 2 H2O + Orthophosphate >=<Iminoaspartate + Glycerone phosphate (R)_k1 | Enzyme_GPR_346_complex -> Iminoaspartate + Dihydroxyacetone phosphate + Enzyme_GPR_346 | several | - | PP1231 | -
Enzyme_GPR_346_Import_Export | Enzyme_GPR_346 -> | several | - | unknown gene | -
IR06768_k2: Pyridine-2,3-dicarboxylate + 2 H2O + Orthophosphate >=<Iminoaspartate + Glycerone phosphate (R)_k2 | Enzyme_GPR_346_complex -> 2 H2O + Pyridine-2,3-dicarboxylate + Orthophosphate + H+ + Enzyme_GPR_346 | several | - | PP1231 | -
IR06307_k1: Nicotinate-nucleotide:pyrophosphate phosphoribosyltransferase(carboxylating) (R)_k1 | 5-Phospho-alpha-D-ribose 1-diphosphate + Pyridine-2,3-dicarboxylate + 2 H+ + Enzyme_GPR_309 -> Enzyme_GPR_309_complex | several | - | PP0787 | -
IR06307_k1_rev: Nicotinate-nucleotide:pyrophosphate phosphoribosyltransferase(carboxylating) (R)_k1 | Enzyme_GPR_309_complex -> 5-Phospho-alpha-D-ribose 1-diphosphate + Pyridine-2,3-dicarboxylate + 2 H+ + Enzyme_GPR_309 | several | - | PP0787 | -
Enzyme_GPR_309_Import_Export | Enzyme_GPR_309 -> | several | - | unknown gene | -
IR06307_k2: Nicotinate-nucleotide:pyrophosphate phosphoribosyltransferase(carboxylating) (R)_k2 | Enzyme_GPR_309_complex -> Nicotinate D-ribonucleotide + Pyrophosphate + CO2 + Enzyme_GPR_309 | several | - | PP0787 | -
RR03873_k1: ATP:nicotinamide-nucleotide adenylyltransferase_k1 | Nicotinate D-ribonucleotide + H+ + ATP + Enzyme_GPR_540 -> Enzyme_GPR_540_complex | several | - | PP4810 | -
RR03873_k1_rev: ATP:nicotinamide-nucleotide adenylyltransferase_k1 | Enzyme_GPR_540_complex -> Nicotinate D-ribonucleotide + H+ + ATP + Enzyme_GPR_540 | several | - | PP4810 | -
RR03873_k2_rev: ATP:nicotinamide-nucleotide adenylyltransferase_k2 | Pyrophosphate + Deamino-NAD+ + Enzyme_GPR_540 -> Enzyme_GPR_540_complex | several | - | PP4810 | -
RR03873_k2: ATP:nicotinamide-nucleotide adenylyltransferase_k2 | Enzyme_GPR_540_complex -> Pyrophosphate + Deamino-NAD+ + Enzyme_GPR_540 | several | - | PP4810 | -
IR04292_k1: NADS1_k1 | NH4+ + Deamino-NAD+ + ATP + Enzyme_GPR_545 -> Enzyme_GPR_545_complex | several | - | PP4869 | -
IR04292_k1_rev: NADS1_k1 | Enzyme_GPR_545_complex -> NH4+ + Deamino-NAD+ + ATP + Enzyme_GPR_545 | several | - | PP4869 | -
Enzyme_GPR_545_Import_Export | Enzyme_GPR_545 -> | several | - | unknown gene | -
IR04292_k2: NADS1_k2 | Enzyme_GPR_545_complex -> Pyrophosphate + AMP + H+ + NAD+ + Enzyme_GPR_545 | several | - | PP4869 | -
Enzyme_GPR_540_Import_Export | Enzyme_GPR_540 -> | several | - | unknown gene | -
RR00667_k2_rev: Glycerol:NAD+ oxidoreductase_k2 | D-Glyceraldehyde + H+ + NADH + Enzyme_GPR_585 -> Enzyme_GPR_585_complex | several | - | PP5278 or PP2589 or PP2680 or PP5258 or PP3463 or PP0545 or PP2694 or PP3357 | -
RR00667_k1_rev: Glycerol:NAD+ oxidoreductase_k1 | Enzyme_GPR_585_complex -> Glycerol + NAD+ + Enzyme_GPR_585 | several | - | PP5278 or PP2589 or PP2680 or PP5258 or PP3463 or PP0545 or PP2694 or PP3357 | -
RR00667_k1: Glycerol:NAD+ oxidoreductase_k1 | Glycerol + NAD+ + Enzyme_GPR_585 -> Enzyme_GPR_585_complex | several | - | PP5278 or PP2589 or PP2680 or PP5258 or PP3463 or PP0545 or PP2694 or PP3357 | -
RR00667_k2: Glycerol:NAD+ oxidoreductase_k2 | Enzyme_GPR_585_complex -> D-Glyceraldehyde + H+ + NADH + Enzyme_GPR_585 | several | - | PP5278 or PP2589 or PP2680 or PP5258 or PP3463 or PP0545 or PP2694 or PP3357 | -
IR00973_k1: D-Glyceraldehyde:NAD+ oxidoreductase_k1 | H2O + D-Glyceraldehyde + NAD+ + Enzyme_GPR_585 -> Enzyme_GPR_585_complex | several | - | PP5278 or PP2589 or PP2680 or PP5258 or PP3463 or PP0545 or PP2694 or PP3357 | -
RR00448_k1_rev: Ethanol:NAD+ oxidoreductase_k1 | Enzyme_GPR_585_complex -> Ethanol + NAD+ + Enzyme_GPR_585 | several | - | PP5278 or PP2589 or PP2680 or PP5258 or PP3463 or PP0545 or PP2694 or PP3357 | -
RR10070_k2_rev: ethanol transport in/out via diffusion_k2 | Ethanol + Enzyme_GPR_208 -> Enzyme_GPR_208_complex | several | - | Empty_grRule_7 | -
RR10070_k1_rev: ethanol transport in/out via diffusion_k1 | Enzyme_GPR_208_complex -> Ethanol[e] + Enzyme_GPR_208 | several | - | Empty_grRule_7 | -
RR10070_k1: ethanol transport in/out via diffusion_k1 | Ethanol[e] + Enzyme_GPR_208 -> Enzyme_GPR_208_complex | several | - | Empty_grRule_7 | -
RR10070_k2: ethanol transport in/out via diffusion_k2 | Enzyme_GPR_208_complex -> Ethanol + Enzyme_GPR_208 | several | - | Empty_grRule_7 | -
RR00448_k1: Ethanol:NAD+ oxidoreductase_k1 | Ethanol + NAD+ + Enzyme_GPR_585 -> Enzyme_GPR_585_complex | several | - | PP5278 or PP2589 or PP2680 or PP5258 or PP3463 or PP0545 or PP2694 or PP3357 | -
RR00448_k2: Ethanol:NAD+ oxidoreductase_k2 | Enzyme_GPR_585_complex -> Acetaldehyde + H+ + NADH + Enzyme_GPR_585 | several | - | PP5278 or PP2589 or PP2680 or PP5258 or PP3463 or PP0545 or PP2694 or PP3357 | -
RR00448_k2_rev: Ethanol:NAD+ oxidoreductase_k2 | Acetaldehyde + H+ + NADH + Enzyme_GPR_585 -> Enzyme_GPR_585_complex | several | - | PP5278 or PP2589 or PP2680 or PP5258 or PP3463 or PP0545 or PP2694 or PP3357 | -
IR01758_k1_rev: L-2-Aminoadipate-6-semialdehyde:NAD+ 6-oxidoreductase_k1 | Enzyme_GPR_585_complex -> H2O + L-2-Aminoadipate 6-semialdehyde + NAD+ + Enzyme_GPR_585 | several | - | PP5278 or PP2589 or PP2680 or PP5258 or PP3463 or PP0545 or PP2694 or PP3357 | -
RR01284_k2_rev: 2,3,4,5-Tetrahydropyridine-2-carboxylate + H2O >=<L-2-Aminoadipate 6-semialdehyde_k2 | L-2-Aminoadipate 6-semialdehyde + Enzyme_GPR_131 -> Enzyme_GPR_131_complex | several | - | Empty_grRule_11 | -
RR01284_k1_rev: 2,3,4,5-Tetrahydropyridine-2-carboxylate + H2O >=<L-2-Aminoadipate 6-semialdehyde_k1 | Enzyme_GPR_131_complex -> 2,3,4,5-Tetrahydropyridine-2-carboxylate + H2O + Enzyme_GPR_131 | several | - | Empty_grRule_11 | -
RR01284_k1: 2,3,4,5-Tetrahydropyridine-2-carboxylate + H2O >=<L-2-Aminoadipate 6-semialdehyde_k1 | 2,3,4,5-Tetrahydropyridine-2-carboxylate + H2O + Enzyme_GPR_131 -> Enzyme_GPR_131_complex | several | - | Empty_grRule_11 | -
RR01284_k2: 2,3,4,5-Tetrahydropyridine-2-carboxylate + H2O >=<L-2-Aminoadipate 6-semialdehyde_k2 | Enzyme_GPR_131_complex -> L-2-Aminoadipate 6-semialdehyde + Enzyme_GPR_131 | several | - | Empty_grRule_11 | -
IR01758_k1: L-2-Aminoadipate-6-semialdehyde:NAD+ 6-oxidoreductase_k1 | H2O + L-2-Aminoadipate 6-semialdehyde + NAD+ + Enzyme_GPR_585 -> Enzyme_GPR_585_complex | several | - | PP5278 or PP2589 or PP2680 or PP5258 or PP3463 or PP0545 or PP2694 or PP3357 | -
IR01758_k2: L-2-Aminoadipate-6-semialdehyde:NAD+ 6-oxidoreductase_k2 | Enzyme_GPR_585_complex -> H+ + L-2-Aminoadipate + NADH + Enzyme_GPR_585 | several | - | PP5278 or PP2589 or PP2680 or PP5258 or PP3463 or PP0545 or PP2694 or PP3357 | -
IR01467_k1: 4-Aminobutanal:NAD+ 1-oxidoreductase_k1 | H2O + 4-Aminobutanal + NAD+ + Enzyme_GPR_585 -> Enzyme_GPR_585_complex | several | - | PP5278 or PP2589 or PP2680 or PP5258 or PP3463 or PP0545 or PP2694 or PP3357 | -
IR01467_k1_rev: 4-Aminobutanal:NAD+ 1-oxidoreductase_k1 | Enzyme_GPR_585_complex -> H2O + 4-Aminobutanal + NAD+ + Enzyme_GPR_585 | several | - | PP5278 or PP2589 or PP2680 or PP5258 or PP3463 or PP0545 or PP2694 or PP3357 | -
IR10067_k1: 4-aminobutanoate cyclization reaction_k1 | 4-Aminobutanal + Enzyme_GPR_173 -> Enzyme_GPR_173_complex | several | - | Empty_grRule_38 | -
IR10067_k1_rev: 4-aminobutanoate cyclization reaction_k1 | Enzyme_GPR_173_complex -> 4-Aminobutanal + Enzyme_GPR_173 | several | - | Empty_grRule_38 | -
IR01097_k1: 4-Aminobutyraldehyde:NAD+ oxidoreductase_k1 | H2O + 4-Aminobutanal + NADP+ + Enzyme_GPR_585 -> Enzyme_GPR_585_complex | several | - | PP5278 or PP2589 or PP2680 or PP5258 or PP3463 or PP0545 or PP2694 or PP3357 | -
IR01467_k2: 4-Aminobutanal:NAD+ 1-oxidoreductase_k2 | Enzyme_GPR_585_complex -> 4-Aminobutanoate + 2 H+ + NADH + Enzyme_GPR_585 | several | - | PP5278 or PP2589 or PP2680 or PP5258 or PP3463 or PP0545 or PP2694 or PP3357 | -
RR08734_k2_rev: ABUTt2_k2 | 4-Aminobutanoate + H+ + Enzyme_GPR_70 -> Enzyme_GPR_70_complex | several | - | PP2543 or PP2911 or PP4106 or PP0284 or PP4407 | -
RR08734_k1_rev: ABUTt2_k1 | Enzyme_GPR_70_complex -> 4-Aminobutanoate[e] + H+[e] + Enzyme_GPR_70 | several | - | PP2543 or PP2911 or PP4106 or PP0284 or PP4407 | -
RR08685_k1: PHEt2r_k1 | H+[e] + L-Phenylalanine[e] + Enzyme_GPR_21 -> Enzyme_GPR_21_complex | several | - | (PP0927) or (PP4495) | -
RR08843_k2: L-tryptophan reversible transport via proton symport_k2 | Enzyme_GPR_21_complex -> H+ + L-Tryptophan + Enzyme_GPR_21 | several | - | (PP0927) or (PP4495) | -
RR08843_k2_rev: L-tryptophan reversible transport via proton symport_k2 | H+ + L-Tryptophan + Enzyme_GPR_21 -> Enzyme_GPR_21_complex | several | - | (PP0927) or (PP4495) | -
RR08685_k1_rev: PHEt2r_k1 | Enzyme_GPR_21_complex -> H+[e] + L-Phenylalanine[e] + Enzyme_GPR_21 | several | - | (PP0927) or (PP4495) | -
EX_EC0064_k1: EX EC0064_k1 | L-Phenylalanine[e] + Enzyme_GPR_195 -> Enzyme_GPR_195_complex | several | - | Empty_grRule_58 | -
EX_EC0064_k1_rev: EX EC0064_k1 | Enzyme_GPR_195_complex -> L-Phenylalanine[e] + Enzyme_GPR_195 | several | - | Empty_grRule_58 | -
EX_EC0064_k2_rev: EX EC0064_k2 | Enzyme_GPR_195 -> Enzyme_GPR_195_complex | several | - | Empty_grRule_58 | -
EX_EC0064_k2: EX EC0064_k2 | Enzyme_GPR_195_complex -> Enzyme_GPR_195 | several | - | Empty_grRule_58 | -
Enzyme_GPR_195_Import_Export | Enzyme_GPR_195 -> | several | - | unknown gene | -
RR08734_k1: ABUTt2_k1 | 4-Aminobutanoate[e] + H+[e] + Enzyme_GPR_70 -> Enzyme_GPR_70_complex | several | - | PP2543 or PP2911 or PP4106 or PP0284 or PP4407 | -
RR08734_k2: ABUTt2_k2 | Enzyme_GPR_70_complex -> 4-Aminobutanoate + H+ + Enzyme_GPR_70 | several | - | PP2543 or PP2911 or PP4106 or PP0284 or PP4407 | -
Enzyme_GPR_70_Import_Export | Enzyme_GPR_70 -> | several | - | unknown gene | -
IR09961_k1: glutarate transport via h+ symport_k1 | H+[e] + Glutarate[e] + Enzyme_GPR_151 -> Enzyme_GPR_151_complex | several | - | Empty_grRule_18 | -
IR09961_k1_rev: glutarate transport via h+ symport_k1 | Enzyme_GPR_151_complex -> H+[e] + Glutarate[e] + Enzyme_GPR_151 | several | - | Empty_grRule_18 | -
IR08796_k1: NO2t2r_k1 | H+[e] + Nitrite[e] + Enzyme_GPR_55 -> Enzyme_GPR_55_complex | several | - | PP2092 | -
IR08796_k1_rev: NO2t2r_k1 | Enzyme_GPR_55_complex -> H+[e] + Nitrite[e] + Enzyme_GPR_55 | several | - | PP2092 | -
IR08691_k1: ILEt2r_k1 | H+[e] + L-Isoleucine[e] + Enzyme_GPR_505 -> Enzyme_GPR_505_complex | several | - | PP4184 | -
IR08691_k1_rev: ILEt2r_k1 | Enzyme_GPR_505_complex -> H+[e] + L-Isoleucine[e] + Enzyme_GPR_505 | several | - | PP4184 | -
IR08776_k1: L-LACt2r_k1 | H+[e] + (S)-Lactate[e] + Enzyme_GPR_534 -> Enzyme_GPR_534_complex | several | - | PP4735 | -
IR08776_k1_rev: L-LACt2r_k1 | Enzyme_GPR_534_complex -> H+[e] + (S)-Lactate[e] + Enzyme_GPR_534 | several | - | PP4735 | -
IR08711_k1: Malate transport via proton symport (2 H)_k1 | (S)-Malate[e] + 2 H+[e] + Enzyme_GPR_30 -> Enzyme_GPR_30_complex | several | - | PP1169 and PP1168 and (PP1167 or PP2056) | -
IR08711_k2: Malate transport via proton symport (2 H)_k2 | Enzyme_GPR_30_complex -> (S)-Malate + 2 H+ + Enzyme_GPR_30 | several | - | PP1169 and PP1168 and (PP1167 or PP2056) | -
IR10071_k1: L-malate transport in via proton symport_k1 | (S)-Malate[e] + H+[e] + Enzyme_GPR_30 -> Enzyme_GPR_30_complex | several | - | PP1169 and PP1168 and (PP1167 or PP2056) | -
IR08712_k1_rev: SUCCt2 2_k1 | Enzyme_GPR_30_complex -> 2 H+[e] + Succinate[e] + Enzyme_GPR_30 | several | - | PP1169 and PP1168 and (PP1167 or PP2056) | -
EX_EC0036_k1: EX EC0036_k1 | Succinate[e] + Enzyme_GPR_199 -> Enzyme_GPR_199_complex | several | - | Empty_grRule_61 | -
EX_EC0036_k1_rev: EX EC0036_k1 | Enzyme_GPR_199_complex -> Succinate[e] + Enzyme_GPR_199 | several | - | Empty_grRule_61 | -
EX_EC0036_k2_rev: EX EC0036_k2 | Enzyme_GPR_199 -> Enzyme_GPR_199_complex | several | - | Empty_grRule_61 | -
EX_EC0036_k2: EX EC0036_k2 | Enzyme_GPR_199_complex -> Enzyme_GPR_199 | several | - | Empty_grRule_61 | -
Enzyme_GPR_199_Import_Export | Enzyme_GPR_199 -> | several | - | unknown gene | -
IR08699_k1: cytosine transport in via proton symport_k1 | H+[e] + Cytosine[e] + Enzyme_GPR_18 -> Enzyme_GPR_18_complex | several | - | PP0709 or PP3187 or PP3641 or PP3655 or PP4035 or PP4309 or PP4921 | -
IR08699_k1_rev: cytosine transport in via proton symport_k1 | Enzyme_GPR_18_complex -> H+[e] + Cytosine[e] + Enzyme_GPR_18 | several | - | PP0709 or PP3187 or PP3641 or PP3655 or PP4035 or PP4309 or PP4921 | -
IR09593_k1: 2-Dehydro-D-gluconate transport via proton symport_k1 | 2-Dehydro-D-gluconate[e] + H+[e] + Enzyme_GPR_472 -> Enzyme_GPR_472_complex | several | - | PP3377 | -
IR09593_k1_rev: 2-Dehydro-D-gluconate transport via proton symport_k1 | Enzyme_GPR_472_complex -> 2-Dehydro-D-gluconate[e] + H+[e] + Enzyme_GPR_472 | several | - | PP3377 | -
IR10078_k1: zinc transport out via antiport_k1 | H+[e] + Zinc + Enzyme_GPR_448 -> Enzyme_GPR_448_complex | several | - | PP2410 and PP0044 and PP0045 | -
IR10078_k1_rev: zinc transport out via antiport_k1 | Enzyme_GPR_448_complex -> H+[e] + Zinc + Enzyme_GPR_448 | several | - | PP2410 and PP0044 and PP0045 | -
IR10015_k1: zinc transport out via ABC system_k1 | H2O + Zinc + ATP + Enzyme_GPR_250 -> Enzyme_GPR_250_complex | several | - | PP0120 and PP0118 and PP0117 | -
IR10081_k1_rev: zinc transport in via ABC system_k1 | Enzyme_GPR_250_complex -> Zinc[e] + H2O + ATP + Enzyme_GPR_250 | several | - | PP0120 and PP0118 and PP0117 | -
IR10081_k1: zinc transport in via ABC system_k1 | Zinc[e] + H2O + ATP + Enzyme_GPR_250 -> Enzyme_GPR_250_complex | several | - | PP0120 and PP0118 and PP0117 | -
IR10081_k2: zinc transport in via ABC system_k2 | Enzyme_GPR_250_complex -> ADP + Orthophosphate + Zinc + H+ + Enzyme_GPR_250 | several | - | PP0120 and PP0118 and PP0117 | -
Enzyme_GPR_250_Import_Export | Enzyme_GPR_250 -> | several | - | unknown gene | -
IR10015_k1_rev: zinc transport out via ABC system_k1 | Enzyme_GPR_250_complex -> H2O + Zinc + ATP + Enzyme_GPR_250 | several | - | PP0120 and PP0118 and PP0117 | -
IR10015_k2: zinc transport out via ABC system_k2 | Enzyme_GPR_250_complex -> Zinc[e] + ADP + Orthophosphate + H+ + Enzyme_GPR_250 | several | - | PP0120 and PP0118 and PP0117 | -
IR08758_k1: D-gluconate transport via proton symport, reversible_k1 | D-Gluconic acid[e] + H+[e] + Enzyme_GPR_81 -> Enzyme_GPR_81_complex | several | - | (PP3417) or (PP0652) | -
IR08758_k1_rev: D-gluconate transport via proton symport, reversible_k1 | Enzyme_GPR_81_complex -> D-Gluconic acid[e] + H+[e] + Enzyme_GPR_81 | several | - | (PP3417) or (PP0652) | -
IR08687_k1: L-leucine reversible transport via proton symport_k1 | H+[e] + L-Leucine[e] + Enzyme_GPR_505 -> Enzyme_GPR_505_complex | several | - | PP4184 | -
IR08691_k2: ILEt2r_k2 | Enzyme_GPR_505_complex -> L-Isoleucine + H+ + Enzyme_GPR_505 | several | - | PP4184 | -
IR09968_k1: Isoleucyl-tRNA synthetase_k1 | tRNA(Ile) + L-Isoleucine + ATP + Enzyme_GPR_294 -> Enzyme_GPR_294_complex | several | - | PP0603 | -
IR09968_k1_rev: Isoleucyl-tRNA synthetase_k1 | Enzyme_GPR_294_complex -> tRNA(Ile) + L-Isoleucine + ATP + Enzyme_GPR_294 | several | - | PP0603 | -
Enzyme_GPR_294_Import_Export | Enzyme_GPR_294 -> | several | - | unknown gene | -
IR09968_k2: Isoleucyl-tRNA synthetase_k2 | Enzyme_GPR_294_complex -> Pyrophosphate + L-Isoleucyl-tRNA(Ile) + AMP + Enzyme_GPR_294 | several | - | PP0603 | -
Enzyme_GPR_505_Import_Export | Enzyme_GPR_505 -> | several | - | unknown gene | -
IR08687_k1_rev: L-leucine reversible transport via proton symport_k1 | Enzyme_GPR_505_complex -> H+[e] + L-Leucine[e] + Enzyme_GPR_505 | several | - | PP4184 | -
IR08799_k1: sodium proton antiporter (H:NA is 1.5)_k1 | 3 H+[e] + 2 Sodium + Enzyme_GPR_493 -> Enzyme_GPR_493_complex | several | - | PP4031 | -
IR08799_k1_rev: sodium proton antiporter (H:NA is 1.5)_k1 | Enzyme_GPR_493_complex -> 3 H+[e] + 2 Sodium + Enzyme_GPR_493 | several | - | PP4031 | -
IR08798_k1: NAt3 2_k1 | 2 H+[e] + Sodium + Enzyme_GPR_27 -> Enzyme_GPR_27_complex | several | - | (PP1132) or (PP3958) | -
IR08798_k1_rev: NAt3 2_k1 | Enzyme_GPR_27_complex -> 2 H+[e] + Sodium + Enzyme_GPR_27 | several | - | (PP1132) or (PP3958) | -
IR09743_k1: Beta-alanine reversible transport via proton symport_k1 | H+[e] + beta-Alanine[e] + Enzyme_GPR_189 -> Enzyme_GPR_189_complex | several | - | Empty_grRule_52 | -
IR09743_k1_rev: Beta-alanine reversible transport via proton symport_k1 | Enzyme_GPR_189_complex -> H+[e] + beta-Alanine[e] + Enzyme_GPR_189 | several | - | Empty_grRule_52 | -
EX_EC0065_k1: EX EC0065_k1 | H+[e] + Enzyme_GPR_137 -> Enzyme_GPR_137_complex | several | - | Empty_grRule_115 | -
EX_EC0065_k1_rev: EX EC0065_k1 | Enzyme_GPR_137_complex -> H+[e] + Enzyme_GPR_137 | several | - | Empty_grRule_115 | -
EX_EC0065_k2_rev: EX EC0065_k2 | Enzyme_GPR_137 -> Enzyme_GPR_137_complex | several | - | Empty_grRule_115 | -
EX_EC0065_k2: EX EC0065_k2 | Enzyme_GPR_137_complex -> Enzyme_GPR_137 | several | - | Empty_grRule_115 | -
Enzyme_GPR_137_Import_Export | Enzyme_GPR_137 -> | several | - | unknown gene | -
EX_EC0083_k1: EX EC0083_k1 | beta-Alanine[e] + Enzyme_GPR_233 -> Enzyme_GPR_233_complex | several | - | Empty_grRule_92 | -
EX_EC0083_k1_rev: EX EC0083_k1 | Enzyme_GPR_233_complex -> beta-Alanine[e] + Enzyme_GPR_233 | several | - | Empty_grRule_92 | -
EX_EC0083_k2_rev: EX EC0083_k2 | Enzyme_GPR_233 -> Enzyme_GPR_233_complex | several | - | Empty_grRule_92 | -
EX_EC0083_k2: EX EC0083_k2 | Enzyme_GPR_233_complex -> Enzyme_GPR_233 | several | - | Empty_grRule_92 | -
Enzyme_GPR_233_Import_Export | Enzyme_GPR_233 -> | several | - | unknown gene | -
Enzyme_GPR_189_Import_Export | Enzyme_GPR_189 -> | several | - | unknown gene | -
IR09743_k2: Beta-alanine reversible transport via proton symport_k2 | Enzyme_GPR_189_complex -> beta-Alanine + H+ + Enzyme_GPR_189 | several | - | Empty_grRule_52 | -
IR01409_k1: (R)-Pantoate:beta-alanine ligase (AMP-forming)_k1 | beta-Alanine + ATP + (R)-Pantoate + Enzyme_GPR_528 -> Enzyme_GPR_528_complex | several | - | PP4700 | -
IR01409_k1_rev: (R)-Pantoate:beta-alanine ligase (AMP-forming)_k1 | Enzyme_GPR_528_complex -> beta-Alanine + ATP + (R)-Pantoate + Enzyme_GPR_528 | several | - | PP4700 | -
RR01408_k1: (R)-Pantoate:NADP+ 2-oxidoreductase_k1 | NADP+ + (R)-Pantoate + Enzyme_GPR_367 -> Enzyme_GPR_367_complex | several | - | PP1351 or PP2998 or PP2325 | -
RR01408_k1_rev: (R)-Pantoate:NADP+ 2-oxidoreductase_k1 | Enzyme_GPR_367_complex -> NADP+ + (R)-Pantoate + Enzyme_GPR_367 | several | - | PP1351 or PP2998 or PP2325 | -
RR01408_k2_rev: (R)-Pantoate:NADP+ 2-oxidoreductase_k2 | NADPH + H+ + 2-Dehydropantoate + Enzyme_GPR_367 -> Enzyme_GPR_367_complex | several | - | PP1351 or PP2998 or PP2325 | -
RR01408_k2: (R)-Pantoate:NADP+ 2-oxidoreductase_k2 | Enzyme_GPR_367_complex -> NADPH + H+ + 2-Dehydropantoate + Enzyme_GPR_367 | several | - | PP1351 or PP2998 or PP2325 | -
Enzyme_GPR_367_Import_Export | Enzyme_GPR_367 -> | several | - | unknown gene | -
Enzyme_GPR_528_Import_Export | Enzyme_GPR_528 -> | several | - | unknown gene | -
IR01409_k2: (R)-Pantoate:beta-alanine ligase (AMP-forming)_k2 | Enzyme_GPR_528_complex -> Pyrophosphate + AMP + H+ + Pantothenate + Enzyme_GPR_528 | several | - | PP4700 | -
IR03881_k1: ATP:pantothenate 4'-phosphotransferase_k1 | ATP + Pantothenate + Enzyme_GPR_281 -> Enzyme_GPR_281_complex | several | - | PP0438 | -
IR03881_k1_rev: ATP:pantothenate 4'-phosphotransferase_k1 | Enzyme_GPR_281_complex -> ATP + Pantothenate + Enzyme_GPR_281 | several | - | PP0438 | -